1235829.3 (emmamglass/Bacterial_Pathogens_GENRE_Database): Glycerolipid metabolism
Organism: Streptococcus pyogenes A20
7 reactions and 11 genes.
The model file names no subsystems; reactions are grouped by the subsystem or pathway that their identifiers have in BiGG, VMH, KEGG or MetaCyc, so a group may be only a fragment of its pathway.
The model names genes by KEGG entries, such as spy:SPy_0807. These are probably homologs, not this organism's own genes.

1. Phosphatidylglycerol:Membrane-Derived-Oligosaccharide-D-Glucose Glycerophosphotransferase, EC 2.7.8.20
   Diglucosyl-diacylglycerol + Phosphatidylglycerol <=> Glycerophosphoglycoglycerolipid + 1,2-Diacyl-sn-glycerol  (cytosol)
   Genes: spy:SPy_0807 or carg:RSJ17_13145

2. ATP:1,2-diacylglycerol 3-phosphotransferase, EC 2.7.1.107
   1,2-Diacyl-sn-glycerol + ATP <=> 1,2-diacyl-sn-glycerol 3-phosphate + ADP + H+  (cytosol)
   Genes: apr:Apre_0330 or spz:M5005_Spy0879 or spy:SPy_0752

3. Acyl-Coa:1-Acyl-Sn-Glycerol-3-Phosphate 2-O-Acyltransferase, EC 2.3.1.51
   CoA + 2 H+ + 1,2-diacyl-sn-glycerol 3-phosphate <=> 1-Acyl-sn-glycerol 3-phosphate + Acyl-CoA  (cytosol)
   Genes: spz:M5005_Spy1149

4. acyl-CoA:sn-glycerol-3-phosphate 1-O-acyltransferase, EC 2.3.1.15
   Acyl-CoA + H+ + Glycerol-3-phosphate <=> 1-Acyl-sn-glycerol 3-phosphate + CoA  (cytosol)
   Genes: spy:SPy_0908 or spy:SPy_0022

5. ATP:glycerol 3-phosphotransferase, EC 2.7.1.30
   Glycerol + ATP <=> ADP + H+ + Glycerol-3-phosphate  (cytosol)
   Genes: spy:SPy_1684

6. Sn-Glycerol-3-Phosphate Phosphohydrolase, EC 3.1.3.21
   Glycerol-3-phosphate + H2O => Glycerol + Phosphate  (cytosol)
   Genes: vig:BKP57_15180

7. Glycerol:Nad+ 2-Oxidoreductase, EC 1.1.1.6
   NAD + Glycerol <=> NADH + H+ + Glycerone  (cytosol)
   Genes: spy:SPy_2047

Genes: spy:SPy_1684, apr:Apre_0330, spz:M5005_Spy0879, spy:SPy_0752, vig:BKP57_15180, spy:SPy_0908, spy:SPy_0022, spy:SPy_2047, spy:SPy_0807, carg:RSJ17_13145, spz:M5005_Spy1149